L-lysine biosynthesis III in an organism or community that the file does not name
Subsystem of Rectum.out.p_ctg.gfa.seq.fa.len.circular.fa.122 (ParkinsonLab/ChickenGIT_modeling), a genome-scale metabolic model of an organism or community that the file does not name. It holds 3 reactions and 3 genes.

reaction | equation | compartment | EC | gene rule | PMID
ATP:L-aspartate 4-phosphotransferase | ATP + L-Aspartate <=> ADP + 4-Phospho-L-aspartate | cytosol | 2.7.2.4 | Rectum_out_p_ctg_gfa_seq_fa_len_circular_832895_831732 | -
L-Aspartate-4-semialdehyde:NADP+ oxidoreductase (phosphorylating) | Phosphate + NADP + L-Aspartate4-semialdehyde <=> H+ + NADPH + 4-Phospho-L-aspartate | cytosol | 1.2.1.11 | Rectum_out_p_ctg_gfa_seq_fa_len_circular_439763_438765 | -
L-Aspartate-4-semialdehyde hydro-lyase (adding pyruvate and cyclizing) | Pyruvate + L-Aspartate4-semialdehyde => H2O + H+ + (2S,4S)-4-Hydroxy-2,3,4,5-tetrahydrodipicolinate | cytosol | 4.3.3.7, 4.2.1.52 | Rectum_out_p_ctg_gfa_seq_fa_len_circular_434720_433863 | -

Genes: Rectum_out_p_ctg_gfa_seq_fa_len_circular_832895_831732, Rectum_out_p_ctg_gfa_seq_fa_len_circular_439763_438765, Rectum_out_p_ctg_gfa_seq_fa_len_circular_434720_433863